Pathway: Aminobenzoate degradation - Bacillus subtilis subsp. subtilis AG1839
KEGG pathway bsut00627
Organism: Bacillus subtilis subsp. subtilis AG1839 (Prokaryotes > Bacteria > Bacilli > Bacillus)
The steps and any description are KEGG's general ones. This genome's genes are matched to them by orthology.
Class: Metabolism > Xenobiotics biodegradation and metabolism

[Reactions]
* Benzoyl phosphate => Benzoate. Benzoyl phosphate + H2O <=> Benzoate + Orthophosphate (R01421, EC 3.6.1.7). Catalysed by acylphosphatase: yflL (BSUB_00839).
* 4-Hydroxy-3-methoxy-benzaldehyde => Vanillate. 4-Hydroxy-3-methoxy-benzaldehyde + NAD+ + H2O <=> Vanillate + NADH + H+ (R05699, EC 1.2.1.67). Catalysed by vanillin dehydrogenase: yfmT (BSUB_00809).
* Parathion => Paraoxon. Parathion + [Reduced NADPH---hemoprotein reductase] + Oxygen <=> Paraoxon + [Oxidized NADPH---hemoprotein reductase] + Sulfur + H2O (R05259, EC 1.14.14.1). Catalysed by cytochrome P450 / NADPH-cytochrome P450 reductase: yetO (BSUB_00799), cypB (BSUB_02898).
* Phenol => 4-Hydroxybenzoate. 4-Hydroxybenzoate <=> Phenol + CO2 (R01238, EC 4.1.1.61). Catalysed by vanillate/4-hydroxybenzoate decarboxylase subunit C: ubiD (BSUB_00413); flavin prenyltransferase: ubiX (BSUB_00412); vanillate/4-hydroxybenzoate decarboxylase subunit D: bsdD (BSUB_00414).
* 3-Hydroxy-5-oxohexanoate => 3-Hydroxy-5-oxohexanoyl-CoA. 3-Hydroxy-5-oxohexanoate + Acetyl-CoA <=> 3-Hydroxy-5-oxohexanoyl-CoA + Acetate (R07832, EC 2.8.3.8). Catalysed by acetate CoA/acetoacetate CoA-transferase alpha subunit: yodS (BSUB_02125); acetate CoA/acetoacetate CoA-transferase beta subunit: yodR (BSUB_02124).
